One subsystem of 483.52 (emmamglass/PATHGENN), a genome-scale metabolic model of Neisseria cinerea: 7 reactions and 2 genes.
The model file names no subsystems; reactions are grouped by the subsystem or pathway that their identifiers have in BiGG, VMH, KEGG or MetaCyc, so a group may be only a fragment of its pathway.
The model names genes by KEGG entries, such as bcen:DM39_5093. These are probably homologs, not this organism's own genes.

reaction | equation | compartment | EC | gene rule | PMID
4-fluorobenzoate,NADH:oxygen oxidoreductase (1,2-hydroxylating) | 4-Fluorobenzoate + NADH + O2 + H+ <=> 4-Fluorocyclohexadiene-cis,cis-1,2-diol-1-carboxylate + NAD | cytosol | 1.14.12.10 | bcen:DM39_5093 | -
2-fluorobenzoate,NADH:oxygen oxidoreductase (1,2-hydroxylating) | 2-Fluorobenzoate + NADH + O2 + H+ <=> 2-Fluorocyclohexadiene-cis,cis-1,2-diol-1-carboxylate + NAD | cytosol | 1.14.12.10 | bcen:DM39_5093 | -
3-fluorobenzoate,NADH:oxygen oxidoreductase (1,2-hydroxylating) | 3-Fluorobenzoate + NADH + O2 + H+ <=> 3-Fluorocyclohexadiene-cis,cis-1,2-diol-1-carboxylate + NAD | cytosol | 1.14.12.10 | bcen:DM39_5093 | -
2-fluorobenzoate,NADH:oxygen oxidoreductase (1,2-hydroxylating) | NADH + O2 + H+ + 2-Fluorobenzoate <=> 6-Fluorocyclohexadiene-cis,cis-1,2-diol-1-carboxylate + NAD | cytosol | 1.14.12.10 | bcen:DM39_5093 | -
3-fluorobenzoate,NADH:oxygen oxidoreductase (1,2-hydroxylating) | NADH + O2 + H+ + 3-Fluorobenzoate <=> 5-Fluorocyclohexadiene-cis,cis-1,2-diol-1-carboxylate + NAD | cytosol | 1.14.12.10 | bcen:DM39_5093 | -
5-fluoromuconolactone lactonohydrolase | 5-Fluoromuconolactone + H2O <=> F- + 2 H+ + Maleylacetate | cytosol | 3.1.1.45 | xba:C7S18_18470 | -
4-fluoromuconolactone lactonohydrolase | 4-Fluoromuconolactone + H2O <=> 2 H+ + F- + Maleylacetate | cytosol | 3.1.1.45 | xba:C7S18_18470 | -

Genes: bcen:DM39_5093, xba:C7S18_18470

Subsystem: Fluorobenzoate degradation